Model Exported from COBRA Toolbox (emilpaulitz/PCM): Glycine, serine and threonine metabolism
Organism: an organism or community that the file does not name
48 reactions and 21 genes.

1. ATP:L-aspartate 4-phosphotransferase (R00480_EXP_1), EC 2.7.2.4
   Adenosine 5-triphosphate + Aspartate + 69.2518 prot_G00207 -> Adenosine 5-diphosphate + Aspartyl-4-phosphate  (chloroplast)
   Genes: ATAre_6_1G37750

2. L-Aspartate-4-semialdehyde:NADP+ oxidoreductase (phosphorylating) (reversible) (R02291_REV), EC 1.2.1.11
   NADPH + H+, proton + Aspartyl-4-phosphate + 0.44804 prot_standard -> NADP+ + Orthophosphate + Aspartate 4-semialdehyde  (chloroplast)

3. L-Homoserine:NAD+ oxidoreductase (reversible) (R01773_REV_EXP_1), EC 1.1.1.3
   NADH + H+, proton + Aspartate 4-semialdehyde + 0.156011 prot_G00207 -> Homoserine + NAD+  (chloroplast)
   Genes: ATAre_6_1G37750

4. H-Ser kinase (HSerK_h), EC 2.7.1.39
   Adenosine 5-triphosphate + Homoserine + 0.216857 prot_G00626 -> Adenosine 5-diphosphate + H+, proton + O-Phosphohomoserine  (chloroplast)
   Genes: ATAre_6_2G17270

5. L-serine:pyruvate aminotransferase (R00585), EC 2.6.1.51
   Pyruvate + H+, proton + Serine + 0.44804 prot_standard -> L-Alanine + Hydroxypyruvate  (chloroplast)
   Note: Evidence and GPR from Uniprot or BRENDA

6. L-serine:pyruvate aminotransferase (reversible) (R00585_REV), EC 2.6.1.51
   L-Alanine + Hydroxypyruvate + 0.44804 prot_standard -> Pyruvate + H+, proton + Serine  (chloroplast)
   Note: Evidence and GPR from Uniprot or BRENDA

7. 3-Phospho-D-glycerate:NAD+ 2-oxidoreductase (reversible) (R01513_REV_EXP_1), EC 1.1.1.95
   NADH + H+, proton + 3-Phosphohydroxypyruvate + 0.00622726 prot_G00381 -> 3-Phosphoglycerate + NAD+  (chloroplast)
   Genes: ATAre_6_1G26360

8. 3-Phospho-D-glycerate:NAD+ 2-oxidoreductase (R01513_EXP_1), EC 1.1.1.95
   3-Phosphoglycerate + NAD+ + 0.103971 prot_G00381 -> NADH + H+, proton + 3-Phosphohydroxypyruvate  (chloroplast)
   Genes: ATAre_6_1G26360

9. 3-Phospho-D-glycerate:NAD+ 2-oxidoreductase (reversible) (R01513_REV_EXP_2), EC 1.1.1.95
   NADH + H+, proton + 3-Phosphohydroxypyruvate + 0.00581177 prot_G00875 -> 3-Phosphoglycerate + NAD+  (chloroplast)
   Genes: ATAre_6_3G28580

10. 3-Phospho-D-glycerate:NAD+ 2-oxidoreductase (R01513_EXP_2), EC 1.1.1.95
   3-Phosphoglycerate + NAD+ + 0.0970338 prot_G00875 -> NADH + H+, proton + 3-Phosphohydroxypyruvate  (chloroplast)
   Genes: ATAre_6_3G28580

11. 3-Phospho-D-glycerate:NAD+ 2-oxidoreductase (reversible) (R01513_REV_EXP_3), EC 1.1.1.95
   NADH + H+, proton + 3-Phosphohydroxypyruvate + 0.00591697 prot_G01031 -> 3-Phosphoglycerate + NAD+  (chloroplast)
   Genes: ATAre_6_4G41370

12. 3-Phospho-D-glycerate:NAD+ 2-oxidoreductase (R01513_EXP_3), EC 1.1.1.95
   3-Phosphoglycerate + NAD+ + 0.0987901 prot_G01031 -> NADH + H+, proton + 3-Phosphohydroxypyruvate  (chloroplast)
   Genes: ATAre_6_4G41370

13. L-Homoserine:NAD+ oxidoreductase (reversible) (R01773_REV_EXP_2), EC 1.1.1.3
   NADH + H+, proton + Aspartate 4-semialdehyde + 0.157261 prot_G01178 -> Homoserine + NAD+  (chloroplast)
   Genes: ATAre_6_4G27020

14. L-Homoserine:NAD+ oxidoreductase (R01773_EXP_1), EC 1.1.1.3
   Homoserine + NAD+ + 0.156011 prot_G00207 -> NADH + H+, proton + Aspartate 4-semialdehyde  (chloroplast)
   Genes: ATAre_6_1G37750

15. L-homoserine:NADP+ oxidoreductase (reversible) (R01775_REV_EXP_1), EC 1.1.1.3
   NADPH + H+, proton + Aspartate 4-semialdehyde + 0.156011 prot_G00207 -> NADP+ + Homoserine  (chloroplast)
   Genes: ATAre_6_1G37750

16. L-Homoserine:NAD+ oxidoreductase (R01773_EXP_2), EC 1.1.1.3
   Homoserine + NAD+ + 0.157261 prot_G01178 -> NADH + H+, proton + Aspartate 4-semialdehyde  (chloroplast)
   Genes: ATAre_6_4G27020

17. L-homoserine:NADP+ oxidoreductase (reversible) (R01775_REV_EXP_2), EC 1.1.1.3
   NADPH + H+, proton + Aspartate 4-semialdehyde + 0.157261 prot_G01178 -> NADP+ + Homoserine  (chloroplast)
   Genes: ATAre_6_4G27020

18. L-homoserine:NADP+ oxidoreductase (R01775_EXP_1), EC 1.1.1.3
   NADP+ + Homoserine + 0.156011 prot_G00207 -> NADPH + H+, proton + Aspartate 4-semialdehyde  (chloroplast)
   Genes: ATAre_6_1G37750

19. p-cumic alcohol:NAD+ oxidoreductase (reversible) (R02565_REV), EC 1.2.1.8
   NADH + 2 H+, proton + Betaine + 3.55765 prot_Q9S795 -> H2O, water + Betaine aldehyde + NAD+  (chloroplast)
   Genes: At1g74920
   Note: Imported from aragem model, gpr from Uniprot

20. L-serine hydro-lyase (adding homocysteine; L-cystathionine-forming) (reversible) (R01290_REV), EC 4.2.1.22
   H2O, water + Cystathionine + 0.44804 prot_standard -> Homocysteine + Serine  (chloroplast)
   Note: Evidence and GPR from Uniprot or BRENDA

21. L-serine hydro-lyase (adding homocysteine; L-cystathionine-forming) (R01290), EC 4.2.1.22
   Homocysteine + Serine + 0.44804 prot_standard -> H2O, water + Cystathionine  (chloroplast)
   Note: Evidence and GPR from Uniprot or BRENDA

22. O-phospho-L-homoserine phosphate-lyase (adding water;L-threonine-forming) (R01466_EXP_1), EC 4.2.3.1
   H2O, water + O-Phosphohomoserine + 3.77722 prot_G00314 -> Orthophosphate + L-Threonine  (chloroplast)
   Genes: ATAre_6_1G64560

23. L-threonine acetaldehyde-lyase (glycine-forming) (R00751), EC 4.1.2.48, 4.1.2.5
   L-Threonine + 0.44804 prot_standard -> Glycine + Acetaldehyde  (chloroplast)
   Note: Evidence and GPR from Uniprot or BRENDA

24. L-threonine acetaldehyde-lyase (glycine-forming) (reversible) (R00751_REV), EC 4.1.2.48, 4.1.2.5
   Glycine + Acetaldehyde + 0.44804 prot_standard -> L-Threonine  (chloroplast)
   Note: Evidence and GPR from Uniprot or BRENDA

25. L-threonine ammonia-lyase (2-oxobutanoate-forming) (R00996), EC 4.3.1.19
   L-Threonine + 0.00838433 prot_G00806 -> 2-Oxobutanoate + Ammonia  (chloroplast)
   Genes: ATAre_6_3G18780

26. O-phospho-L-homoserine phosphate-lyase (adding water;L-threonine-forming) (R01466_EXP_2), EC 4.2.3.1
   H2O, water + O-Phosphohomoserine + 3.82921 prot_G01116 -> Orthophosphate + L-Threonine  (chloroplast)
   Genes: ATAre_6_4G36870

27. p-cumic alcohol:NAD+ oxidoreductase (R02565), EC 1.2.1.8
   H2O, water + Betaine aldehyde + NAD+ + 4.5 prot_Q9S795 -> NADH + 2 H+, proton + Betaine  (chloroplast)
   Genes: At1g74920
   Note: Imported from aragem model, gpr from Uniprot

28. choline,reduced-ferredoxin:oxygen oxidoreductase (R07409), EC 1.14.15.7
   O2, oxygen + 2 H+, proton + Choline + 2 Reduced ferredoxin + 10158.4 prot_Q9SZR0 -> 2 H2O, water + 2 Oxidized ferredoxin + Betaine aldehyde  (chloroplast)
   Genes: At4g29890
   Note: Imported from aragem model, gpr from Uniprot

29. p-cumic alcohol:NADP+ oxidoreductase (R02566), EC 1.2.1.8
   H2O, water + NADP+ + Betaine aldehyde + 4.5 prot_Q9S795 -> NADPH + 2 H+, proton + Betaine  (chloroplast)
   Genes: At1g74920
   Note: Imported from aragem model, gpr from Uniprot

30. L-serine ammonia-lyase (R00220), EC 4.3.1.19, 4.3.1.17
   Serine + 0.00838433 prot_G00806 -> Pyruvate + Ammonia  (chloroplast)
   Genes: ATAre_6_3G18780

31. L-serine hydro-lyase [adding 1-C-(indol-3-yl)glycerol 3-phosphate; L-tryptophan and glyceraldehyde-3-phosphate-forming] (R02722_EXP_1), EC 4.2.1.20
   Indoleglycerol phosphate + Serine + 127.782 prot_G00668 + 186.903 prot_G00955 -> H2O, water + L-Tryptophan + 2 H+, proton + Glyceraldehyde 3-phosphate  (chloroplast)
   Genes: ATAre_6_3G49780 and ATAre_6_4G34090

32. L-serine hydro-lyase [adding 1-C-(indol-3-yl)glycerol 3-phosphate; L-tryptophan and glyceraldehyde-3-phosphate-forming] (R02722_EXP_2), EC 4.2.1.20
   Indoleglycerol phosphate + Serine + 127.782 prot_G00668 + 196.481 prot_G01459 -> H2O, water + L-Tryptophan + 2 H+, proton + Glyceraldehyde 3-phosphate  (chloroplast)
   Genes: ATAre_6_3G49780 and ATAre_6_5G53010

33. L-Aspartate-4-semialdehyde:NADP+ oxidoreductase (phosphorylating) (R02291), EC 1.2.1.11
   NADP+ + Orthophosphate + Aspartate 4-semialdehyde + 0.44804 prot_standard -> NADPH + H+, proton + Aspartyl-4-phosphate  (chloroplast)

34. L-homoserine:NADP+ oxidoreductase (R01775_EXP_2), EC 1.1.1.3
   NADP+ + Homoserine + 0.157261 prot_G01178 -> NADPH + H+, proton + Aspartate 4-semialdehyde  (chloroplast)
   Genes: ATAre_6_4G27020

35. 3-Phosphoserine:2-oxoglutarate aminotransferase (reversible) (R04173_REV_EXP_1), EC 2.6.1.52
   Glutamate + 3-Phosphohydroxypyruvate + 0.746726 prot_G00544 -> alpha-Ketoglutarate, 2-Oxoglutarate + O-Phosphoserine  (chloroplast)
   Genes: ATAre_6_2G17590

36. 3-Phosphoserine:2-oxoglutarate aminotransferase (R04173_EXP_1), EC 2.6.1.52
   alpha-Ketoglutarate, 2-Oxoglutarate + O-Phosphoserine + 0.746726 prot_G00544 -> Glutamate + 3-Phosphohydroxypyruvate  (chloroplast)
   Genes: ATAre_6_2G17590

37. 3-Phosphoserine:2-oxoglutarate aminotransferase (reversible) (R04173_REV_EXP_2), EC 2.6.1.52
   Glutamate + 3-Phosphohydroxypyruvate + 0.757722 prot_G01138 -> alpha-Ketoglutarate, 2-Oxoglutarate + O-Phosphoserine  (chloroplast)
   Genes: ATAre_6_4G42760

38. 3-Phosphoserine:2-oxoglutarate aminotransferase (R04173_EXP_2), EC 2.6.1.52
   alpha-Ketoglutarate, 2-Oxoglutarate + O-Phosphoserine + 0.757722 prot_G01138 -> Glutamate + 3-Phosphohydroxypyruvate  (chloroplast)
   Genes: ATAre_6_4G42760

39. D-phosphoglycerate 2,3-phosphomutase (reversible) (R01518_REV_EXP_1), EC 5.4.2.11, 5.4.2.12
   3-Phosphoglycerate + 0.016403 prot_G00282 -> 2-Phosphoglycerate  (chloroplast)
   Genes: ATAre_6_1G30420

40. D-phosphoglycerate 2,3-phosphomutase (R01518_EXP_1), EC 5.4.2.11, 5.4.2.12
   2-Phosphoglycerate + 0.00271675 prot_G00282 -> 3-Phosphoglycerate  (chloroplast)
   Genes: ATAre_6_1G30420

41. D-phosphoglycerate 2,3-phosphomutase (reversible) (R01518_REV_EXP_2), EC 5.4.2.11, 5.4.2.12
   3-Phosphoglycerate + 0.016358 prot_G00275 -> 2-Phosphoglycerate  (chloroplast)
   Genes: ATAre_6_1G69540

42. D-phosphoglycerate 2,3-phosphomutase (R01518_EXP_2), EC 5.4.2.11, 5.4.2.12
   2-Phosphoglycerate + 0.00270929 prot_G00275 -> 3-Phosphoglycerate  (chloroplast)
   Genes: ATAre_6_1G69540

43. D-glycerate:NAD+ 2-oxidoreductase (R01388), EC 1.1.1.26, 1.1.1.29, 1.1.1.81
   NADH + Hydroxypyruvate + 0.44804 prot_standard -> Glycerate + NAD+  (chloroplast)
   Note: Imported from aragem model, gpr from Uniprot

44. D-glycerate:NADP+ 2-oxidoreductase (R01392), EC 1.1.1.79, 1.1.1.81
   NADPH + Hydroxypyruvate + 0.161457 prot_F4I907 -> NADP+ + Glycerate  (chloroplast)
   Genes: At1g17650
   Note: Imported from aragem model, gpr from Uniprot

45. ATP:L-aspartate 4-phosphotransferase (R00480_EXP_2), EC 2.7.2.4
   Adenosine 5-triphosphate + Aspartate + 42.631 prot_G00918 -> Adenosine 5-diphosphate + Aspartyl-4-phosphate  (chloroplast)
   Genes: ATAre_6_3G11070

46. ATP:L-aspartate 4-phosphotransferase (R00480_EXP_3), EC 2.7.2.4
   Adenosine 5-triphosphate + Aspartate + 69.8065 prot_G01178 -> Adenosine 5-diphosphate + Aspartyl-4-phosphate  (chloroplast)
   Genes: ATAre_6_4G27020

47. ATP:L-aspartate 4-phosphotransferase (R00480_EXP_4), EC 2.7.2.4
   Adenosine 5-triphosphate + Aspartate + 43.3825 prot_G01360 -> Adenosine 5-diphosphate + Aspartyl-4-phosphate  (chloroplast)
   Genes: ATAre_6_5G21100

48. choline dehydrogenase (R08557), EC 1.1.1.1
   Choline + NAD+ + 0.44804 prot_standard -> NADH + H+, proton + Betaine aldehyde  (chloroplast)
   Note: Imported from aragem model, gpr from Uniprot

Genes: ATAre_6_2G17270, ATAre_6_3G18780, ATAre_6_1G37750, ATAre_6_3G11070, ATAre_6_4G27020, ATAre_6_5G21100, At1g17650, ATAre_6_1G64560, ATAre_6_4G36870, ATAre_6_1G26360, ATAre_6_3G28580, ATAre_6_4G41370, ATAre_6_1G30420, ATAre_6_1G69540, At1g74920, ATAre_6_3G49780, ATAre_6_4G34090, ATAre_6_5G53010, ATAre_6_2G17590, ATAre_6_4G42760, At4g29890